One subsystem of ecModel (SysBioChalmers/EnzymeConstrained_humanModels), a genome-scale metabolic model of Homo sapiens: 149 reactions and 49 genes.

- ATP + homoserine => ADP + H+ + O-phospho-L-homoserine in the cytosol. HMR_9718 (EC 2.7.1.39), no gene assigned.
- H2O + O-phospho-L-homoserine => Pi + threonine in the cytosol. HMR_9486 (EC 4.2.3.1), encoded by THNSL1.
- threonine => pmet_HMR_4348 in the cytosol. (arm), encoded by SDS or SDSL.
- 2.0276e-06 prot_P20132 [extracellular] + pmet_HMR_4348 [cytosol] => 2-oxobutyrate [cytosol] + H+ [cytosol] + NH3 [cytosol]. (No1), encoded by SDS.
- 2.0276e-06 prot_Q96GA7 [extracellular] + pmet_HMR_4348 [cytosol] => 2-oxobutyrate [cytosol] + H+ [cytosol] + NH3 [cytosol]. (No2), encoded by SDSL.
- ATP [cytosol] + glycerate [cytosol] + 1.3889e-06 prot_Q8IVS8 [extracellular] => 3-phospho-D-glycerate [cytosol] + ADP [cytosol] + H+ [cytosol]. (No1), encoded by GLYCTK.
- 3-phospho-D-glycerate + NAD+ => pmet_HMR_3839 in the cytosol. (arm), encoded by PHGDH or UBAC2.
- pmet_HMR_3839 [cytosol] + 8.9318e-07 prot_O43175 [extracellular] => 3-phosphonooxypyruvate [cytosol] + H+ [cytosol] + NADH [cytosol]. (No1), encoded by PHGDH.
- 3-phosphonooxypyruvate [cytosol] + glutamate [cytosol] + 0.00015873 prot_Q9Y617 [extracellular] => 3-phosphoserine [cytosol] + AKG [cytosol]. (No1), encoded by PSAT1.
- 3-phosphoserine + H2O => pmet_HMR_3843 in the cytosol. (arm), encoded by VPS29 or PSPH.
- pmet_HMR_3843 [cytosol] + 3.4549e-07 prot_Q9UBQ0 [extracellular] => Pi [cytosol] + serine [cytosol]. (No1), encoded by VPS29.
- serine [cytosol] + THF [cytosol] + 3.1037e-05 prot_P34896 [extracellular] => 5,10-methylene-THF [cytosol] + glycine [cytosol] + H2O [cytosol]. (No1), encoded by SHMT1.
- 5,10-methylene-THF [cytosol] + glycine [cytosol] + H2O [cytosol] + 5.5556e-05 prot_P34896 [extracellular] => serine [cytosol] + THF [cytosol]. (reversible) (No1), encoded by SHMT1.
- serine => pmet_HMR_3883 in the cytosol. (arm), encoded by SDS or SDSL or SRR.
- pmet_HMR_3883 [cytosol] + 2.0276e-06 prot_P20132 [extracellular] => H+ [cytosol] + NH3 [cytosol] + pyruvate [cytosol]. (No1), encoded by SDS.
- pyruvate [cytosol] + serine [cytosol] + 0.0007716 prot_P21549 [extracellular] => alanine [cytosol] + hydroxypyruvate [cytosol]. (No1), encoded by AGXT.
- acetate [cytosol] + alanine [cytosol] + 1.5694e-06 prot_Q03154 [extracellular] => H2O [cytosol] + N-acetyl-L-alanine [cytosol]. (reversible) (No1), encoded by ACY1.
- H2O [cytosol] + N-acetyl-L-alanine [cytosol] + 1.5694e-06 prot_Q03154 [extracellular] => acetate [cytosol] + alanine [cytosol]. (No1), encoded by ACY1.
- pmet_HMR_3883 [cytosol] + 2.0276e-06 prot_Q96GA7 [extracellular] => H+ [cytosol] + NH3 [cytosol] + pyruvate [cytosol]. (No2), encoded by SDSL.
- pmet_HMR_3883 [cytosol] + 0.00019701 prot_Q9GZT4 [extracellular] => H+ [cytosol] + NH3 [cytosol] + pyruvate [cytosol]. (No3), encoded by SRR.
- serine => pmet_HMR_4200 in the cytosol. (arm), encoded by SDS or SDSL or SRR.
- 2.0276e-06 prot_P20132 [extracellular] + pmet_HMR_4200 [cytosol] => dehydroalanine [cytosol] + H2O [cytosol]. (No1), encoded by SDS.
- dehydroalanine + H2O => pmet_HMR_3974 in the cytosol. (arm), encoded by SDS or SDSL or SRR.
- 2.0276e-06 prot_P20132 [extracellular] + pmet_HMR_3974 [cytosol] => H+ [cytosol] + NH3 [cytosol] + pyruvate [cytosol]. (No1), encoded by SDS.
- 2.0276e-06 prot_Q96GA7 [extracellular] + pmet_HMR_3974 [cytosol] => H+ [cytosol] + NH3 [cytosol] + pyruvate [cytosol]. (No2), encoded by SDSL.
- 0.00019701 prot_Q9GZT4 [extracellular] + pmet_HMR_3974 [cytosol] => H+ [cytosol] + NH3 [cytosol] + pyruvate [cytosol]. (No3), encoded by SRR.
- 2.0276e-06 prot_Q96GA7 [extracellular] + pmet_HMR_4200 [cytosol] => dehydroalanine [cytosol] + H2O [cytosol]. (No2), encoded by SDSL.
- 0.00019701 prot_Q9GZT4 [extracellular] + pmet_HMR_4200 [cytosol] => dehydroalanine [cytosol] + H2O [cytosol]. (No3), encoded by SRR.
- 5 ATP [cytosol] + 5 glutamate [cytosol] + THF [cytosol] + 0.00023742 prot_Q05932 [extracellular] => 5 ADP [cytosol] + 5 Pi [cytosol] + THF-hexaglutamate [cytosol]. (No1), encoded by FPGS.
- 5 H2O [cytosol] + THF-hexaglutamate [cytosol] + 5.763e-06 prot_Q92820 [extracellular] => 5 glutamate [cytosol] + THF [cytosol]. (No1), encoded by GGH.
- glycine [cytosol] + SAM [cytosol] + 5.3522e-06 prot_Q14749 [extracellular] => H+ [cytosol] + SAH [cytosol] + sarcosine [cytosol]. (No1), encoded by GNMT.
- formaldehyde + H+ + NADPH + sarcosine => pmet_HMR_4700 in the cytosol. (arm), encoded by PDPR or DMGDH.
- pmet_HMR_4700 [cytosol] + 0.00092593 prot_Q8NCN5 [extracellular] => dimethylglycine [cytosol] + H2O [cytosol] + NADP+ [cytosol]. (No1), encoded by PDPR.
- dimethylglycine + H2O + NADP+ => pmet_HMR_4700_REV in the cytosol. (reversible) (arm), encoded by PDPR or DMGDH.
- 0.00092593 prot_Q8NCN5 [extracellular] + pmet_HMR_4700_REV [cytosol] => formaldehyde [cytosol] + H+ [cytosol] + NADPH [cytosol] + sarcosine [cytosol]. (reversible) (No1), encoded by PDPR.
- 0.00092593 prot_Q9UI17 [extracellular] + pmet_HMR_4700_REV [cytosol] => formaldehyde [cytosol] + H+ [cytosol] + NADPH [cytosol] + sarcosine [cytosol]. (reversible) (No2), encoded by DMGDH.
- pmet_HMR_4700 [cytosol] + 0.00092593 prot_Q9UI17 [extracellular] => dimethylglycine [cytosol] + H2O [cytosol] + NADP+ [cytosol]. (No2), encoded by DMGDH.
- arginine [cytosol] + glycine [cytosol] + 7.782e-06 prot_P50440 [extracellular] => guanidinoacetate [cytosol] + ornithine [cytosol]. (No1), encoded by GATM.
- guanidinoacetate [cytosol] + ornithine [cytosol] + 7.782e-06 prot_P50440 [extracellular] => arginine [cytosol] + glycine [cytosol]. (reversible) (No1), encoded by GATM.
- glycine [cytosol] + hexanoyl-CoA [cytosol] + 6.0386e-05 prot_Q6IB77 [extracellular] => CoA [cytosol] + H+ [cytosol] + Hexanoyl-Glycine [cytosol]. Formation of Hexanoyl-Glycine (No1), encoded by GLYAT.
- glycine [cytosol] + Suberyl Coenzyme A [cytosol] + 8.6806e-05 prot_Q6IB77 [extracellular] => CoA [cytosol] + H+ [cytosol] + Suberyl-Glycine [cytosol]. Formation of Suberyl-Glycine (No1), encoded by GLYAT.
- pmet_HMR_3843 [cytosol] + 3.4549e-07 prot_P78330 [extracellular] => Pi [cytosol] + serine [cytosol]. (No2), encoded by PSPH.
- 3-phosphoserine [cytosol] + AKG [cytosol] + 3.4722e-05 prot_Q9Y617 [extracellular] => 3-phosphonooxypyruvate [cytosol] + glutamate [cytosol]. (reversible) (No1), encoded by PSAT1.
- 3-phosphonooxypyruvate + H+ + NADH => pmet_HMR_3839_REV in the cytosol. (reversible) (arm), encoded by PHGDH or UBAC2.
- 3.5251e-08 prot_O43175 [extracellular] + pmet_HMR_3839_REV [cytosol] => 3-phospho-D-glycerate [cytosol] + NAD+ [cytosol]. (reversible) (No1), encoded by PHGDH.
- 3.5251e-08 prot_Q8NBM4 [extracellular] + pmet_HMR_3839_REV [cytosol] => 3-phospho-D-glycerate [cytosol] + NAD+ [cytosol]. (reversible) (No2), encoded by UBAC2.
- pmet_HMR_3839 [cytosol] + 8.9318e-07 prot_Q8NBM4 [extracellular] => 3-phosphonooxypyruvate [cytosol] + H+ [cytosol] + NADH [cytosol]. (No2), encoded by UBAC2.
- ATP [mitochondria] + glycerate [mitochondria] + 1.3889e-06 prot_Q8IVS8 [extracellular] => 3-phospho-D-glycerate [mitochondria] + ADP [mitochondria] + H+ [mitochondria]. (No1), encoded by GLYCTK.
- H2O + O2 + sarcosine => pmet_HMR_3849 in the peroxisome. (arm), encoded by SARDH or PIPOX.
- 0.0042735 prot_Q9UL12 [extracellular] + pmet_HMR_3849 [peroxisome] => formaldehyde [peroxisome] + glycine [peroxisome] + H2O2 [peroxisome]. (No1), encoded by SARDH.
- glycine [peroxisome] + H2O [peroxisome] + O2 [peroxisome] + 0.00030864 prot_P14920 [extracellular] => glyoxalate [peroxisome] + H+ [peroxisome] + H2O2 [peroxisome] + NH3 [peroxisome]. (No1), encoded by DAO.
- alanine [peroxisome] + glyoxalate [peroxisome] + 2.1204e-06 prot_P21549 [extracellular] => glycine [peroxisome] + pyruvate [peroxisome]. (No1), encoded by AGXT.
- pyruvate [peroxisome] + serine [peroxisome] + 0.0007716 prot_P21549 [extracellular] => alanine [peroxisome] + hydroxypyruvate [peroxisome]. (No1), encoded by AGXT.
- pmet_HMR_3849 [peroxisome] + 2.7503e-06 prot_Q9P0Z9 [extracellular] => formaldehyde [peroxisome] + glycine [peroxisome] + H2O2 [peroxisome]. (No2), encoded by PIPOX.
- aminoacetone [cytosol] + H2O [cytosol] + O2 [cytosol] + 0.00019026 prot_Q16853 [extracellular] => H+ [cytosol] + H2O2 [cytosol] + methylglyoxal [cytosol] + NH3 [cytosol]. (No1), encoded by AOC3.
- H+ [cytosol] + methylglyoxal [cytosol] + NADH [cytosol] + 1.2626e-09 prot_Q9UBQ7 [extracellular] => D-lactaldehyde [cytosol] + NAD+ [cytosol]. (No1), encoded by GRHPR.
- choline [cytosol] + NAD+ [cytosol] + 1.7156e-06 prot_Q8NE62 [extracellular] => betaine [cytosol] + H+ [cytosol] + NADH [cytosol]. (No1), encoded by CHDH.
- betaine [cytosol] + H2O [cytosol] + NAD+ [cytosol] + 7.9365e-05 prot_P49419 [extracellular] => betaine [cytosol] + 2 H+ [cytosol] + NADH [cytosol]. (No1), encoded by ALDH7A1.
- betaine + homocysteine => pmet_HMR_4699 in the cytosol. (arm), encoded by BHMT2 or BHMT.
- pmet_HMR_4699 [cytosol] + 0.0074074 prot_Q9H2M3 [extracellular] => dimethylglycine [cytosol] + methionine [cytosol]. (No1), encoded by BHMT2.
- pmet_HMR_4699 [cytosol] + 3.1566e-06 prot_Q93088 [extracellular] => dimethylglycine [cytosol] + methionine [cytosol]. (No2), encoded by BHMT.
- betaine [cytosol] + H2O [cytosol] + NADP+ [cytosol] + 1.0064e-06 prot_P49419 [extracellular] => betaine [cytosol] + 2 H+ [cytosol] + NADPH [cytosol]. (No1), encoded by ALDH7A1.
- alanine + glyoxalate => pmet_HMR_4788 in the mitochondria. (arm), encoded by AGXT2 or AGXT.
- 6.1728e-06 prot_Q9BYV1 [extracellular] + pmet_HMR_4788 [mitochondria] => glycine [mitochondria] + pyruvate [mitochondria]. (No1), encoded by AGXT2.
- 2-methylbutyryl-CoA + glycine => pmet_HMR_3782 in the mitochondria. (arm), encoded by GLYAT or GLYATL2 or GLYATL1.
- 8.6806e-05 prot_Q6IB77 [extracellular] + pmet_HMR_3782 [mitochondria] => 2-methylbutyrylglycine [mitochondria] + CoA [mitochondria] + H+ [mitochondria]. (No1), encoded by GLYAT.
- 2-methylbutyrylglycine + CoA + H+ => pmet_HMR_3782_REV in the mitochondria. (reversible) (arm), encoded by GLYAT or GLYATL2 or GLYATL1.
- 2.1411e-05 prot_Q6IB77 [extracellular] + pmet_HMR_3782_REV [mitochondria] => 2-methylbutyryl-CoA [mitochondria] + glycine [mitochondria]. (reversible) (No1), encoded by GLYAT.
- 2-methylbutyryl-CoA [mitochondria] + FAD [mitochondria] + 6.825e-06 prot_P45954 [extracellular] => FADH2 [mitochondria] + tiglyl-CoA [mitochondria]. (No1), encoded by ACADSB.
- glycine [mitochondria] + tiglyl-CoA [mitochondria] + 8.6806e-05 prot_Q6IB77 [extracellular] => CoA [mitochondria] + H+ [mitochondria] + Tiglyl Glycine [mitochondria]. Formation of Tiglylglycine (No1), encoded by GLYAT.
- CoA [mitochondria] + H+ [mitochondria] + Tiglyl Glycine [mitochondria] + 2.1411e-05 prot_Q6IB77 [extracellular] => glycine [mitochondria] + tiglyl-CoA [mitochondria]. Formation of Tiglylglycine (reversible) (No1), encoded by GLYAT.
- glycine + H+ + succinyl-CoA => pmet_HMR_4742 in the mitochondria. (arm), encoded by ALAS1 or ALAS2 or CPNE7.
- 0.00030193 prot_P13196 [extracellular] + pmet_HMR_4742 [mitochondria] => 5-aminolevulinate [mitochondria] + CO2 [mitochondria] + CoA [mitochondria]. (No1), encoded by ALAS1.
- 0.00030193 prot_P22557 [extracellular] + pmet_HMR_4742 [mitochondria] => 5-aminolevulinate [mitochondria] + CO2 [mitochondria] + CoA [mitochondria]. (No2), encoded by ALAS2.
- 0.00030193 prot_Q9UBL6 [extracellular] + pmet_HMR_4742 [mitochondria] => 5-aminolevulinate [mitochondria] + CO2 [mitochondria] + CoA [mitochondria]. (No3), encoded by CPNE7.
- 5,10-methylene-THF [mitochondria] + glycine [mitochondria] + H2O [mitochondria] + 5.5556e-05 prot_P34897 [extracellular] => serine [mitochondria] + THF [mitochondria]. (No1), encoded by SHMT2.
- serine [mitochondria] + THF [mitochondria] + 3.1037e-05 prot_P34897 [extracellular] => 5,10-methylene-THF [mitochondria] + glycine [mitochondria] + H2O [mitochondria]. (reversible) (No1), encoded by SHMT2.
- glycine [mitochondria] + H+ [mitochondria] + lipoamide [mitochondria] + 4.2801e-07 prot_P09622 [extracellular] + 4.2801e-07 prot_P23378 [extracellular] + 4.2801e-07 prot_P23434 [extracellular] + 4.2801e-07 prot_P48728 [extracellular] => CO2 [mitochondria] + S-aminomethyldihydrolipoamide [mitochondria]. (No1), encoded by DLD and GCSH and AMT and GLDC.
- S-aminomethyldihydrolipoamide [mitochondria] + THF [mitochondria] + 3.0899e-07 prot_P09622 [extracellular] + 3.0899e-07 prot_P23378 [extracellular] + 3.0899e-07 prot_P23434 [extracellular] + 3.0899e-07 prot_P48728 [extracellular] => 5,10-methylene-THF [mitochondria] + dihydrolipoamide [mitochondria] + H+ [mitochondria] + NH3 [mitochondria]. (No1), encoded by DLD and GCSH and AMT and GLDC.
- dihydrolipoamide [mitochondria] + NAD+ [mitochondria] + 3.0899e-07 prot_P09622 [extracellular] + 3.0899e-07 prot_P23378 [extracellular] + 3.0899e-07 prot_P23434 [extracellular] + 3.0899e-07 prot_P48728 [extracellular] => H+ [mitochondria] + lipoamide [mitochondria] + NADH [mitochondria]. (reversible) (No1), encoded by DLD and GCSH and AMT and GLDC.
- H+ [mitochondria] + lipoamide [mitochondria] + NADH [mitochondria] + 4.2801e-07 prot_P09622 [extracellular] + 4.2801e-07 prot_P23378 [extracellular] + 4.2801e-07 prot_P23434 [extracellular] + 4.2801e-07 prot_P48728 [extracellular] => dihydrolipoamide [mitochondria] + NAD+ [mitochondria]. (No1), encoded by DLD and GCSH and AMT and GLDC.
- glycine [mitochondria] + H+ [mitochondria] + lipoylprotein [mitochondria] + 3.0899e-07 prot_P09622 [extracellular] + 3.0899e-07 prot_P23378 [extracellular] + 3.0899e-07 prot_P23434 [extracellular] + 3.0899e-07 prot_P48728 [extracellular] => CO2 [mitochondria] + S-aminomethyldihydrolipoylprotein [mitochondria]. (No1), encoded by DLD and GCSH and AMT and GLDC.
- S-aminomethyldihydrolipoylprotein [mitochondria] + THF [mitochondria] + 3.0899e-07 prot_P09622 [extracellular] + 3.0899e-07 prot_P23378 [extracellular] + 3.0899e-07 prot_P23434 [extracellular] + 3.0899e-07 prot_P48728 [extracellular] => 5,10-methylene-THF [mitochondria] + dihydrolipoylprotein [mitochondria] + H+ [mitochondria] + NH3 [mitochondria]. (No1), encoded by DLD and GCSH and AMT and GLDC.
- dihydrolipoylprotein [mitochondria] + NAD+ [mitochondria] + 4.8393e-07 prot_P09622 [extracellular] + 4.8393e-07 prot_P23378 [extracellular] + 4.8393e-07 prot_P23434 [extracellular] + 4.8393e-07 prot_P48728 [extracellular] => H+ [mitochondria] + lipoylprotein [mitochondria] + NADH [mitochondria]. (reversible) (No1), encoded by DLD and GCSH and AMT and GLDC.
- H+ [mitochondria] + lipoylprotein [mitochondria] + NADH [mitochondria] + 8.1699e-07 prot_P09622 [extracellular] + 8.1699e-07 prot_P23378 [extracellular] + 8.1699e-07 prot_P23434 [extracellular] + 8.1699e-07 prot_P48728 [extracellular] => dihydrolipoylprotein [mitochondria] + NAD+ [mitochondria]. (No1), encoded by DLD and GCSH and AMT and GLDC.
- glycine [mitochondria] + propanoyl-CoA [mitochondria] + 8.6806e-05 prot_Q6IB77 [extracellular] => CoA [mitochondria] + H+ [mitochondria] + Propionyl-Glycine [mitochondria]. Formation of Propionyl-Glycine (No1), encoded by GLYAT.
- CoA [mitochondria] + H+ [mitochondria] + Propionyl-Glycine [mitochondria] + 2.1411e-05 prot_Q6IB77 [extracellular] => glycine [mitochondria] + propanoyl-CoA [mitochondria]. Formation of Propionyl-Glycine (reversible) (No1), encoded by GLYAT.
- glycine + isobutyryl-CoA => pmet_HMR_3750_REV in the mitochondria. (reversible) (arm), encoded by GLYAT or GLYATL2 or GLYATL1.
- 8.6806e-05 prot_Q6IB77 [extracellular] + pmet_HMR_3750_REV [mitochondria] => CoA [mitochondria] + H+ [mitochondria] + isobutyrylglycine [mitochondria]. (reversible) (No1), encoded by GLYAT.
- CoA + H+ + isobutyrylglycine => pmet_HMR_3750 in the mitochondria. (arm), encoded by GLYAT or GLYATL2 or GLYATL1.
- pmet_HMR_3750 [mitochondria] + 2.1411e-05 prot_Q6IB77 [extracellular] => glycine [mitochondria] + isobutyryl-CoA [mitochondria]. (No1), encoded by GLYAT.
- glycine + isovaleryl-CoA => pmet_HMR_3771_REV in the mitochondria. (reversible) (arm), encoded by GLYAT or GLYATL2 or GLYATL1.
- 8.6806e-05 prot_Q6IB77 [extracellular] + pmet_HMR_3771_REV [mitochondria] => CoA [mitochondria] + H+ [mitochondria] + isovalerylglycine [mitochondria]. (reversible) (No1), encoded by GLYAT.
- CoA + H+ + isovalerylglycine => pmet_HMR_3771 in the mitochondria. (arm), encoded by GLYAT or GLYATL2 or GLYATL1.
- 2.1411e-05 prot_Q6IB77 [extracellular] + pmet_HMR_3771 [mitochondria] => glycine [mitochondria] + isovaleryl-CoA [mitochondria]. (No1), encoded by GLYAT.
- 3-methylcrotonyl-CoA + glycine => pmet_HMR_3772_REV in the mitochondria. (reversible) (arm), encoded by GLYAT or GLYATL2 or GLYATL1.
- 8.6806e-05 prot_Q6IB77 [extracellular] + pmet_HMR_3772_REV [mitochondria] => 3-methylcrotonoylglycine [mitochondria] + CoA [mitochondria] + H+ [mitochondria]. (reversible) (No1), encoded by GLYAT.
- 3-methylcrotonoylglycine + CoA + H+ => pmet_HMR_3772 in the mitochondria. (arm), encoded by GLYAT or GLYATL2 or GLYATL1.
- 2.1411e-05 prot_Q6IB77 [extracellular] + pmet_HMR_3772 [mitochondria] => 3-methylcrotonyl-CoA [mitochondria] + glycine [mitochondria]. (No1), encoded by GLYAT.
- 3-methylcrotonyl-CoA [mitochondria] + FADH2 [mitochondria] + 6.825e-06 prot_P45954 [extracellular] => FAD [mitochondria] + isovaleryl-CoA [mitochondria]. (No1), encoded by ACADSB.
- FAD [mitochondria] + isovaleryl-CoA [mitochondria] + 2.7778e-05 prot_P45954 [extracellular] => 3-methylcrotonyl-CoA [mitochondria] + FADH2 [mitochondria]. (reversible) (No1), encoded by ACADSB.
- acetyl-CoA [mitochondria] + glycine [mitochondria] + 1.5874e-05 prot_O75600 [extracellular] => CoA [mitochondria] + L-2-amino-3-oxobutanoic acid [mitochondria]. (reversible) (No1), encoded by GCAT.
- CoA [mitochondria] + L-2-amino-3-oxobutanoic acid [mitochondria] + 1.5874e-05 prot_O75600 [extracellular] => acetyl-CoA [mitochondria] + glycine [mitochondria]. (No1), encoded by GCAT.
- glycine + succinyl-CoA => pmet_HMR_3939_REV in the mitochondria. (reversible) (arm), encoded by ALAS1 or ALAS2 or CPNE7.
- 0.00030193 prot_P13196 [extracellular] + pmet_HMR_3939_REV [mitochondria] => 2-amino-3-oxoadipate [mitochondria] + CoA [mitochondria]. (reversible) (No1), encoded by ALAS1.
- 2-amino-3-oxoadipate + CoA => pmet_HMR_3939 in the mitochondria. (arm), encoded by ALAS1 or ALAS2 or CPNE7.
- pmet_HMR_3939 [mitochondria] + 0.00030193 prot_P13196 [extracellular] => glycine [mitochondria] + succinyl-CoA [mitochondria]. (No1), encoded by ALAS1.
- pmet_HMR_3939 [mitochondria] + 0.00030193 prot_P22557 [extracellular] => glycine [mitochondria] + succinyl-CoA [mitochondria]. (No2), encoded by ALAS2.
- pmet_HMR_3939 [mitochondria] + 0.00030193 prot_Q9UBL6 [extracellular] => glycine [mitochondria] + succinyl-CoA [mitochondria]. (No3), encoded by CPNE7.
- 0.00030193 prot_P22557 [extracellular] + pmet_HMR_3939_REV [mitochondria] => 2-amino-3-oxoadipate [mitochondria] + CoA [mitochondria]. (reversible) (No2), encoded by ALAS2.
- 0.00030193 prot_Q9UBL6 [extracellular] + pmet_HMR_3939_REV [mitochondria] => 2-amino-3-oxoadipate [mitochondria] + CoA [mitochondria]. (reversible) (No3), encoded by CPNE7.
- 2.1411e-05 prot_Q8WU03 [extracellular] + pmet_HMR_3772 [mitochondria] => 3-methylcrotonyl-CoA [mitochondria] + glycine [mitochondria]. (No2), encoded by GLYATL2.
- 9.4162e-06 prot_Q969I3 [extracellular] + pmet_HMR_3772 [mitochondria] => 3-methylcrotonyl-CoA [mitochondria] + glycine [mitochondria]. (No3), encoded by GLYATL1.
- 8.6806e-05 prot_Q8WU03 [extracellular] + pmet_HMR_3772_REV [mitochondria] => 3-methylcrotonoylglycine [mitochondria] + CoA [mitochondria] + H+ [mitochondria]. (reversible) (No2), encoded by GLYATL2.
- 8.6806e-05 prot_Q969I3 [extracellular] + pmet_HMR_3772_REV [mitochondria] => 3-methylcrotonoylglycine [mitochondria] + CoA [mitochondria] + H+ [mitochondria]. (reversible) (No3), encoded by GLYATL1.
- 2.1411e-05 prot_Q8WU03 [extracellular] + pmet_HMR_3771 [mitochondria] => glycine [mitochondria] + isovaleryl-CoA [mitochondria]. (No2), encoded by GLYATL2.
- 9.4162e-06 prot_Q969I3 [extracellular] + pmet_HMR_3771 [mitochondria] => glycine [mitochondria] + isovaleryl-CoA [mitochondria]. (No3), encoded by GLYATL1.
- 8.6806e-05 prot_Q8WU03 [extracellular] + pmet_HMR_3771_REV [mitochondria] => CoA [mitochondria] + H+ [mitochondria] + isovalerylglycine [mitochondria]. (reversible) (No2), encoded by GLYATL2.
- 8.6806e-05 prot_Q969I3 [extracellular] + pmet_HMR_3771_REV [mitochondria] => CoA [mitochondria] + H+ [mitochondria] + isovalerylglycine [mitochondria]. (reversible) (No3), encoded by GLYATL1.
- FAD [mitochondria] + isobutyryl-CoA [mitochondria] + 6.825e-06 prot_P45954 [extracellular] => FADH2 [mitochondria] + methacrylyl-CoA [mitochondria]. (reversible) (No1), encoded by ACADSB.
- FADH2 [mitochondria] + methacrylyl-CoA [mitochondria] + 6.825e-06 prot_P45954 [extracellular] => FAD [mitochondria] + isobutyryl-CoA [mitochondria]. (No1), encoded by ACADSB.
- pmet_HMR_3750 [mitochondria] + 2.1411e-05 prot_Q8WU03 [extracellular] => glycine [mitochondria] + isobutyryl-CoA [mitochondria]. (No2), encoded by GLYATL2.
- pmet_HMR_3750 [mitochondria] + 9.4162e-06 prot_Q969I3 [extracellular] => glycine [mitochondria] + isobutyryl-CoA [mitochondria]. (No3), encoded by GLYATL1.
- 8.6806e-05 prot_Q8WU03 [extracellular] + pmet_HMR_3750_REV [mitochondria] => CoA [mitochondria] + H+ [mitochondria] + isobutyrylglycine [mitochondria]. (reversible) (No2), encoded by GLYATL2.
- 8.6806e-05 prot_Q969I3 [extracellular] + pmet_HMR_3750_REV [mitochondria] => CoA [mitochondria] + H+ [mitochondria] + isobutyrylglycine [mitochondria]. (reversible) (No3), encoded by GLYATL1.
- FADH2 [mitochondria] + tiglyl-CoA [mitochondria] + 6.825e-06 prot_P45954 [extracellular] => 2-methylbutyryl-CoA [mitochondria] + FAD [mitochondria]. (reversible) (No1), encoded by ACADSB.
- 2.1411e-05 prot_Q8WU03 [extracellular] + pmet_HMR_3782_REV [mitochondria] => 2-methylbutyryl-CoA [mitochondria] + glycine [mitochondria]. (reversible) (No2), encoded by GLYATL2.
- 9.4162e-06 prot_Q969I3 [extracellular] + pmet_HMR_3782_REV [mitochondria] => 2-methylbutyryl-CoA [mitochondria] + glycine [mitochondria]. (reversible) (No3), encoded by GLYATL1.
- 8.6806e-05 prot_Q8WU03 [extracellular] + pmet_HMR_3782 [mitochondria] => 2-methylbutyrylglycine [mitochondria] + CoA [mitochondria] + H+ [mitochondria]. (No2), encoded by GLYATL2.
- 8.6806e-05 prot_Q969I3 [extracellular] + pmet_HMR_3782 [mitochondria] => 2-methylbutyrylglycine [mitochondria] + CoA [mitochondria] + H+ [mitochondria]. (No3), encoded by GLYATL1.
- 2.1204e-06 prot_P21549 [extracellular] + pmet_HMR_4788 [mitochondria] => glycine [mitochondria] + pyruvate [mitochondria]. (No2), encoded by AGXT.
- dimethylglycine [mitochondria] + FAD [mitochondria] + H2O [mitochondria] + 0.00092593 prot_Q9UI17 [extracellular] => FADH2 [mitochondria] + formaldehyde [mitochondria] + sarcosine [mitochondria]. (No1), encoded by DMGDH.
- choline [mitochondria] + FAD [mitochondria] + 1.7156e-06 prot_Q8NE62 [extracellular] => betaine [mitochondria] + FADH2 [mitochondria]. (No1), encoded by CHDH.
- betaine [mitochondria] + H2O [mitochondria] + NAD+ [mitochondria] + 7.9365e-05 prot_P49419 [extracellular] => betaine [mitochondria] + 2 H+ [mitochondria] + NADH [mitochondria]. (No1), encoded by ALDH7A1.
- ATP + creatine => pmet_HMR_4584 in the cytosol. (arm), encoded by CKM or CKMT2 or CKB or CKMT1A or CKMT1B.
- 6.6613e-07 prot_P06732 [extracellular] + pmet_HMR_4584 [cytosol] => ADP [cytosol] + creatine-phosphate [cytosol] + H+ [cytosol]. (No1), encoded by CKM.
- ADP + creatine-phosphate + H+ => pmet_HMR_4584_REV in the cytosol. (reversible) (arm), encoded by CKM or CKMT2 or CKB or CKMT1A or CKMT1B.
- 5.7475e-07 prot_P06732 [extracellular] + pmet_HMR_4584_REV [cytosol] => ATP [cytosol] + creatine [cytosol]. (reversible) (No1), encoded by CKM.
- 5.7475e-07 prot_P17540 [extracellular] + pmet_HMR_4584_REV [cytosol] => ATP [cytosol] + creatine [cytosol]. (reversible) (No2), encoded by CKMT2.
- 5.7475e-07 prot_P12277 [extracellular] + pmet_HMR_4584_REV [cytosol] => ATP [cytosol] + creatine [cytosol]. (reversible) (No3), encoded by CKB.
- 5.7475e-07 prot_P12532 [extracellular] + pmet_HMR_4584_REV [cytosol] => ATP [cytosol] + creatine [cytosol]. (reversible) (No4), encoded by CKMT1A.
- 6.6613e-07 prot_P17540 [extracellular] + pmet_HMR_4584 [cytosol] => ADP [cytosol] + creatine-phosphate [cytosol] + H+ [cytosol]. (No2), encoded by CKMT2.
- 6.6613e-07 prot_P12277 [extracellular] + pmet_HMR_4584 [cytosol] => ADP [cytosol] + creatine-phosphate [cytosol] + H+ [cytosol]. (No3), encoded by CKB.
- 6.6613e-07 prot_P12532 [extracellular] + pmet_HMR_4584 [cytosol] => ADP [cytosol] + creatine-phosphate [cytosol] + H+ [cytosol]. (No4), encoded by CKMT1A.
- glyoxalate [cytosol] + H+ [cytosol] + NADPH [cytosol] + 3.3029e-06 prot_Q9UBQ7 [extracellular] => glycolate [cytosol] + NADP+ [cytosol]. (No1), encoded by GRHPR.
- glycolate + O2 => pmet_HMR_7703 in the cytosol. (arm), encoded by HAO1 or HAO2.
- pmet_HMR_7703 [cytosol] + 8.9031e-06 prot_Q9UJM8 [extracellular] => glyoxalate [cytosol] + H2O2 [cytosol]. (No1), encoded by HAO1.
- pmet_HMR_7703 [cytosol] + 8.9031e-06 prot_Q9NYQ3 [extracellular] => glyoxalate [cytosol] + H2O2 [cytosol]. (No2), encoded by HAO2.
- glycolate [cytosol] + NADP+ [cytosol] + 4.1459e-06 prot_Q9UBQ7 [extracellular] => glyoxalate [cytosol] + H+ [cytosol] + NADPH [cytosol]. (reversible) (No1), encoded by GRHPR.

Subsystem: Glycine, serine and threonine metabolism